Organism: Saccharomyces cerevisiae S288C
Source: YMDB

Proteins:
Probable 1-acyl-sn-glycerol-3-phosphate acyltransferase (SLC1, YDL052C, P33333); Glycerol-3-phosphate O-acyltransferase 1 (GPT1, YBL011W, P32784); Glycerol-3-phosphate O-acyltransferase 2 (GPT2, YKR067W, P36148); Lysophospholipid acyltransferase (ALE1, YOR175C, Q08548); CDP-diacylglycerol--glycerol-3-phosphate 3-phosphatidyltransferase (PGS1, YCL004W, P25578); Phosphatidate cytidylyltransferase (CDS1, YBR029C, P38221); Cardiolipin synthase (CRD1, YDL142C, Q07560); Lipase 5 (TGL5, YOR081C, Q12043); Lipase 4 (TGL4, YKR089C, P36165); Phosphatidylglycerophosphatase GEP4, mitochondrial (GEP4, YHR100C, P38812); Taz1p (N1NWI7); Cld1p (N1P9W4); Mitochondrial distribution and morphology protein 35 (MDM35, YKL053C-A, O60200); Mitochondrial distribution and morphology protein 10 (MDM10, YAL010C, P18409); Maintenance of mitochondrial morphology protein 1 (MMM1, YLL006W, P41800); Mitochondrial distribution and morphology protein 34 (MDM34, YGL219C, P53083); Phosphatidate cytidylyltransferase, mitochondrial (TAM41, YGR046W, P53230); Protein UPS1, mitochondrial (UPS1, YLR193C, Q05776); Lysophosphatidic acid:oleoyl-CoA acyltransferase 1 (LOA1, YPR139C, Q06508); Mitochondrial distribution and morphology protein 12 (MDM12, YOL009C, Q92328)

Metabolites:
Coenzyme A; Glycerol 3-phosphate; Pyrophosphate; LPA(16:0/0:0); Cytidine triphosphate; Palmityl-CoA; Dihydroxyacetone phosphate; Cytidine monophosphate; NADPH; NADP; hexadec-2-enoyl-CoA; palmitoyl-CoA; hydron; water; phosphate; PA(16:0/16:1(9Z)); CL(10:0/18:1(9Z)/20:1(11Z)/24:0); 1-MLCL(0:0/16:0/16:0/16:0); 2-MLCL(16:0/16:0/16:0/0:0); CDP-DG(10:0/18:1(9Z)); CDP-DG(20:1(11Z)/24:0); PA(10:0/18:1(9Z)); PGP(16:0/16:0); PG(16:0/16:0); Glycerone phosphate

Reactions of these enzymes among the pathway's metabolites:
1. PA(10:0/18:1(9Z)) + Hydrogen Ion + Cytidine triphosphate => Pyrophosphate + CDP-DG(10:0/18:1(9Z)); enzyme: Phosphatidate cytidylyltransferase (CDS1), Phosphatidate cytidylyltransferase, mitochondrial (TAM41)
2. CDP-DG(10:0/18:1(9Z)) + Glycerol 3-phosphate => PGP(16:0/16:0) + Hydrogen Ion + Cytidine monophosphate; enzyme: CDP-diacylglycerol--glycerol-3-phosphate 3-phosphatidyltransferase (PGS1)
3. PGP(16:0/16:0) + water => phosphate + PG(16:0/16:0); enzyme: Phosphatidylglycerophosphatase GEP4, mitochondrial (GEP4)
4. PG(16:0/16:0) + CDP-DG(20:1(11Z)/24:0) => Cytidine monophosphate + Hydrogen Ion + CL(10:0/18:1(9Z)/20:1(11Z)/24:0); enzyme: Cardiolipin synthase (CRD1)
5. CL(10:0/18:1(9Z)/20:1(11Z)/24:0) => 1-MLCL(0:0/16:0/16:0/16:0); enzyme: Cld1p (N1P9W4)
6. 2-MLCL(16:0/16:0/16:0/0:0) => CL(10:0/18:1(9Z)/20:1(11Z)/24:0); enzyme: Taz1p (N1NWI7)

Pathway: Cardiolipin Biosynthesis CL(10:0/18:1(9Z)/20:1(11Z)/24:0) (PW005792)